Taurine and hypotaurine metabolism in Clostridium sp. MD294
Subsystem of Clostridium_sp__ASF356_SEED_model (gregmedlock/bagm), a genome-scale metabolic model of Clostridium sp. MD294. It holds 3 reactions and 4 genes.
The model file names no subsystems; reactions are grouped by the subsystem or pathway that their identifiers have in BiGG, VMH, KEGG or MetaCyc, so a group may be only a fragment of its pathway.

- ATP + Acetate <-> ADP + Acetylphosphate in the cytosol_0. ATP:acetate phosphotransferase (EC 2.7.2.1, 2.7.2.15), encoded by fig|97138.36.peg.602.
- Phosphate + Acetyl-CoA <-> CoA + Acetylphosphate in the cytosol_0. acetyl CoA phosphate acetyltransferase (EC 2.3.1.8), encoded by fig|97138.36.peg.601.
- L-Arginine + Taurine <-> Ornithine + Taurocyamine in the cytosol_0. L-arginine:taurine amidinotransferase (EC 2.1.4.1), encoded by fig|97138.36.peg.72 or fig|97138.36.peg.2424.

Genes: fig|97138.36.peg.602, fig|97138.36.peg.72, fig|97138.36.peg.2424, fig|97138.36.peg.601